Ascorbate and aldarate metabolism in Klebsiella pneumoniae VAKPC254
Subsystem of AGORA2 Klebsiella pneumoniae VAKPC254, a genome-scale metabolic model of Klebsiella pneumoniae VAKPC254, version 2.01. It holds 8 reactions and 18 genes.
Reactions are grouped by the subsystem they have in other AGORA2 strains.

1. L-ascorbate 6-phosphate lactonase, EC 3.1.1.-
   L-ascorbate-6-phosphate + H2O => 3-keto-L-gulonate-6-phosphate + H+  (cytoplasm)
   Genes: HK37_RS22720
   MetaNetX MNXR68413

2. 2,5-diketo-D-gluconate reductase (NADPH)
   2,5-diketo-D-gluconate + H+ + NADPH <=> 5-Dehydro-D-gluconate + NADP+  (cytoplasm)
   Genes: WP_002908287.1 or WP_002908285.1

3. galactarate dehydratase, EC 4.2.1.42
   D-Galactarate => 5-Dehydro-4-deoxy-D-glucarate + H2O  (cytoplasm)
   Genes: HK37_RS15750 or HK37_RS26255 or HK37_RS16815 or WP_002883303.1 or HK37_RS16775 or HK37_RS16790 or WP_004152487.1
   MetaNetX MNXR2498

4. 5-dehydro-4-deoxyglucarate aldolase, EC 4.1.2.20
   5-Dehydro-4-deoxy-D-glucarate => 2-Hydroxy-3-oxopropanoate + Pyruvate  (cytoplasm)
   Genes: HK37_RS15765
   MetaNetX MNXR2674

5. 2-dehydro-3-deoxyglucarate aldolase (EC 4.1.2.20)
   2-Hydroxy-3-oxopropanoate + Pyruvate <=> 2-Dehydro-3-deoxy-D-glucarate  (cytoplasm)
   Genes: HK37_RS15765
   MetaNetX MNXR6097

6. glucarate dehydratase, EC 4.2.1.40
   D-glucarate(2-) => 5-Dehydro-4-deoxy-D-glucarate + H2O  (cytoplasm)
   Genes: HK37_RS08110 or WP_002915224.1 or WP_002915223.1 or WP_002886970.1 or WP_002892496.1
   MetaNetX MNXR2675

7. D-glucarate hydro-lyase, EC 4.2.1.40
   D-glucarate(2-) => 2-Dehydro-3-deoxy-D-glucarate + H2O  (cytoplasm)
   Genes: WP_002915223.1 or WP_002915224.1 or HK37_RS08110 or WP_002886970.1 or WP_002892496.1
   MetaNetX MNXR17798

8. L-Gulono-1,4-lactone lactonohydrolase
   L-gulono-1,4-lactone + H2O <=> L-gulonate + H+  (cytoplasm)
   Genes: WP_002889433.1 or WP_002910438.1

Genes: HK37_RS15765, HK37_RS22720, WP_002908287.1, WP_002908285.1, HK37_RS15750, HK37_RS26255, HK37_RS16815, WP_002883303.1, HK37_RS16775, HK37_RS16790, WP_004152487.1, HK37_RS08110, WP_002915224.1, WP_002915223.1, WP_002886970.1, WP_002892496.1, WP_002889433.1, WP_002910438.1